Pyruvate metabolism in Clostridiales bacterium CIM:MAG 491 (metagenomic species pangenome msp_0725)
Subsystem of Gut microbiome atlas model msp_0725, a genome-scale metabolic model of Clostridiales bacterium CIM:MAG 491 (metagenomic species pangenome msp_0725). It holds 5 reactions.
The model file names no subsystems; reactions are grouped by the subsystem or pathway that their identifiers have in BiGG, VMH, KEGG or MetaCyc, so a group may be only a fragment of its pathway.

reaction | equation | compartment | EC | gene rule | PMID
(S)-Lactate:ferricytochrome-c 2-oxidoreductase | 2 Cytochrome c3+ + L-Lactate => Pyruvate + 2 H+ + 2 Cytochrome c2+ | cytosol | 1.1.2.3 | - | -
ATP:pyruvate,water phosphotransferase | H2O + ATP + Pyruvate => Phosphate + AMP + Phosphoenolpyruvate + H+ | cytosol | 2.7.9.2 | - | -
Acetyl-CoA:formate C-acetyltransferase | CoA + Pyruvate => Acetyl-CoA + Formate | cytosol | 2.3.1.54 | - | -
Acetyl-CoA hydrolase | H2O + Acetyl-CoA => CoA + Acetate + H+ | cytosol | 3.1.2.1 | - | -
(R)-S-Lactoylglutathione methylglyoxal-lyase (isomerizing) | (R)-S-Lactoylglutathione => GSH + 2-Oxopropanal | cytosol | 4.4.1.5 | - | -